Amino sugar and nucleotide sugar metabolism in an organism or community that the file does not name
Subsystem of Biosynthesis of various nucleotide sugars (AlexandruMihai18/Cellular-Signaling-Benchmark), a genome-scale metabolic model of an organism or community that the file does not name. It holds 47 reactions.
The model file names no subsystems; reactions are grouped by the subsystem or pathway that their identifiers have in BiGG, VMH, KEGG or MetaCyc, so a group may be only a fragment of its pathway.

1. rn:R09842 (rnR09842)
   UDP-2-acetamido-4-amino-2,4,6-trideoxy-beta-L-altrose -> UDP-2,4-bis(acetamido)-2,4,6-trideoxy-beta-L-altropyranose  (biosynthesis of various nucleotide sugars)

2. rn:R09834 (rnR09834)
   UDP-2,4-bis(acetamido)-2,4,6-trideoxy-beta-L-altropyranose -> 2,4-Bis(acetamido)-2,4,6-trideoxy-beta-L-altropyranose  (biosynthesis of various nucleotide sugars)

3. rn:R09841 (rnR09841)
   2,4-Bis(acetamido)-2,4,6-trideoxy-beta-L-altropyranose -> 5,7-Bis(acetylamino)-3,5,7,9-tetradeoxy-L-glycero-alpha-L-manno-2-nonulopyranosonic acid  (biosynthesis of various nucleotide sugars)

4. rn:R09843 (rnR09843)
   5,7-Bis(acetylamino)-3,5,7,9-tetradeoxy-L-glycero-alpha-L-manno-2-nonulopyranosonic acid -> CMP-5,7-diacetamido-3,5,7,9-tetradeoxy-L-glycero-alpha-L-manno-non-2-ulopyranosonate  (biosynthesis of various nucleotide sugars)

5. rn:R09825 (rnR09825)
   UDP-2-acetamido-4-amino-2,4,6-trideoxy-beta-L-altrose -> UDP-2-acetamido-2,6-dideoxy-beta-L-arabino-4-hexulose  (biosynthesis of various nucleotide sugars)

6. rn:R00416 (rnR00416)
   2-acetamido-2-deoxy-1-O-phosphonato-alpha-D-glucopyranose -> UDP-N-acetylglucosamine  (biosynthesis of various nucleotide sugars)

7. rn:R00418 (rnR00418)
   UDP-N-acetylglucosamine -> UDP-N-acetyl-D-galactosamine  (biosynthesis of various nucleotide sugars)

8. rn:R06894 (rnR06894)
   UDP-N-acetyl-D-galactosamine -> UDP-N-acetyl-D-galactosaminuronic acid  (biosynthesis of various nucleotide sugars)

9. rn:R08706 (rnR08706)
   UDP-N-acetyl-D-glucosaminouronate <-> UDP-N-acetyl-D-galactosaminuronic acid  (biosynthesis of various nucleotide sugars)

10. rn:R00421 (rnR00421)
   UDP-N-acetylglucosamine -> UDP-N-acetyl-D-glucosaminouronate  (biosynthesis of various nucleotide sugars)

11. rn:R10140 (rnR10140)
   UDP-N-acetyl-D-glucosaminouronate -> UDP-2-acetamido-2-deoxy-alpha-D-ribo-hex-3-uluronate  (biosynthesis of various nucleotide sugars)

12. rn:R10141 (rnR10141)
   UDP-2-acetamido-2-deoxy-alpha-D-ribo-hex-3-uluronate -> (2S,3S,4R,5R,6R)-5-(acetylamino)-4-ammonio-6-({[({[(2R,3S,4R,5R)-5-(2,4-dioxo-3,4-dihydropyrimidin-1(2H)-yl)-3,4-dihydroxytetrahydrofuran-2-yl]methoxy}phosphinato)oxy]phosphinato}oxy)-3-hydroxytetrahydro-2H-pyran-2-carboxylate  (biosynthesis of various nucleotide sugars)

13. rn:R10100 (rnR10100)
   (2S,3S,4R,5R,6R)-5-(acetylamino)-4-ammonio-6-({[({[(2R,3S,4R,5R)-5-(2,4-dioxo-3,4-dihydropyrimidin-1(2H)-yl)-3,4-dihydroxytetrahydrofuran-2-yl]methoxy}phosphinato)oxy]phosphinato}oxy)-3-hydroxytetrahydro-2H-pyran-2-carboxylate -> UDP-2,3-diacetamido-2,3-dideoxy-alpha-D-glucuronate  (biosynthesis of various nucleotide sugars)

14. rn:R09600 (rnR09600)
   UDP-2,3-diacetamido-2,3-dideoxy-alpha-D-glucuronate -> UDP-2,3-diacetamido-2,3-dideoxy-alpha-D-mannuronate  (biosynthesis of various nucleotide sugars)

15. rn:R00414 (rnR00414)
   UDP-N-acetylglucosamine -> N-Acetyl-D-mannosamine  (biosynthesis of various nucleotide sugars)

16. rn:R01804 (rnR01804)
   N-Acetyl-D-mannosamine -> Neu5Ac  (biosynthesis of various nucleotide sugars)

17. rn:R01803 (rnR01803)
   Ferrocytochrome b5 + Neu5Ac -> Ferricytochrome b5 + NeuNGc  (biosynthesis of various nucleotide sugars)

18. rn:R00100 (rnR00100)
   Ferricytochrome b5 -> Ferrocytochrome b5  (biosynthesis of various nucleotide sugars)

19. rn:R01115 (rnR01115)
   Ferrocytochrome b5 + CMP-N-acetylneuraminate -> Ferricytochrome b5 + CMP-NeuNGc  (biosynthesis of various nucleotide sugars)

20. rn:R04215 (rnR04215)
   NeuNGc <-> CMP-NeuNGc  (biosynthesis of various nucleotide sugars)

21. rn:R01117 (rnR01117)
   Neu5Ac <-> CMP-N-acetylneuraminate  (biosynthesis of various nucleotide sugars)

22. rn:R02705 (rnR02705)
   N-Acetyl-D-mannosamine -> N-Acetylmannosamine 6-phosphate  (biosynthesis of various nucleotide sugars)

23. rn:R04435 (rnR04435)
   N-Acetylneuraminate 9-phosphate <-> N-Acetylmannosamine 6-phosphate  (biosynthesis of various nucleotide sugars)

24. rn:R10266 (rnR10266)
   UDP-N-acetylglucosamine -> UDP-2-acetamido-4-dehydro-2,6-dideoxyglucose  (biosynthesis of various nucleotide sugars)

25. rn:R04529 (rnR04529)
   UDP-2-acetamido-4-dehydro-2,6-dideoxyglucose -> UDP-2-acetamido-4-amino-2,4,6-trideoxyglucose  (biosynthesis of various nucleotide sugars)

26. rn:R10099 (rnR10099)
   UDP-2-acetamido-4-amino-2,4,6-trideoxyglucose -> UDP-2,4-Diacetamido-2,4,6-trideoxy-alpha-D-glucopyranose  (biosynthesis of various nucleotide sugars)

27. rn:R10187 (rnR10187)
   UDP-2,4-Diacetamido-2,4,6-trideoxy-alpha-D-glucopyranose -> 2,4-Diacetamido-2,4,6-trideoxy-D-mannopyranose  (biosynthesis of various nucleotide sugars)

28. rn:R10304 (rnR10304)
   2,4-Diacetamido-2,4,6-trideoxy-D-mannopyranose -> (6S)-5-acetamido-6-[(1R,2R)-1-acetamido-2-hydroxypropyl]-3,5-dideoxy-alpha-L-threo-hex-2-ulopyranosonate  (biosynthesis of various nucleotide sugars)

29. rn:R10182 (rnR10182)
   (6S)-5-acetamido-6-[(1R,2R)-1-acetamido-2-hydroxypropyl]-3,5-dideoxy-alpha-L-threo-hex-2-ulopyranosonate -> CMP-N,N'-diacetyllegionaminate  (biosynthesis of various nucleotide sugars)

30. rn:R09697 (rnR09697)
   UDP-N-acetylglucosamine -> UDP-2-acetamido-2,6-dideoxy-beta-L-arabino-4-hexulose  (biosynthesis of various nucleotide sugars)

31. rn:R00420 (rnR00420)
   UDP-N-acetylglucosamine -> UDP-N-acetyl-D-mannosamine  (biosynthesis of various nucleotide sugars)

32. rn:R03317 (rnR03317)
   UDP-N-acetyl-D-mannosamine -> UDP-N-acetyl-D-mannosaminouronate  (biosynthesis of various nucleotide sugars)

33. rn:R04265 (rnR04265)
   CDPparatose -> CDP-4-dehydro-3,6-dideoxy-D-glucose  (biosynthesis of various nucleotide sugars)

34. rn:R08711 (rnR08711)
   CDP-4-dehydro-3,6-dideoxy-D-glucose -> CDP-abequose  (biosynthesis of various nucleotide sugars)

35. rn:R08708 (rnR08708)
   CDP-4-dehydro-3,6-dideoxy-D-glucose -> CDP-4-dehydro-3,6-dideoxy-D-glucose epimer  (biosynthesis of various nucleotide sugars)

36. rn:R04266 (rnR04266)
   CDPparatose <-> CDPtyvelose  (biosynthesis of various nucleotide sugars)

37. rn:R02426 (rnR02426)
   CDP-glucose -> CDP-4-dehydro-6-deoxy-D-glucose  (biosynthesis of various nucleotide sugars)

38. rn:R10460 (rnR10460)
   GDP-4-dehydro-D-rhamnose -> 4-amino-4,6-dideoxy-D-mannose  (biosynthesis of various nucleotide sugars)

39. rn:R10514 (rnR10514)
   4-amino-4,6-dideoxy-D-mannose -> GDP-4-acetamido-4,6-dideoxy-alpha-D-mannose  (biosynthesis of various nucleotide sugars)

40. rn:R01805 (rnR01805)
   N-Acetylneuraminate 9-phosphate -> Neu5Ac  (biosynthesis of various nucleotide sugars)

41. rn:R07658 (rnR07658)
   UDPglucuronate -> UDP-L-Ara4O  (biosynthesis of various nucleotide sugars)

42. rn:R07659 (rnR07659)
   UDP-L-Ara4O -> UDP-L-Ara4N  (biosynthesis of various nucleotide sugars)

43. rn:R07660 (rnR07660)
   UDP-L-Ara4N -> UDP-L-Ara4FN  (biosynthesis of various nucleotide sugars)

44. rn:R07661 (rnR07661)
   UDP-L-Ara4FN -> Undecaprenyl phosphate alpha-L-Ara4FN  (biosynthesis of various nucleotide sugars)

45. rn:R00293 (rnR00293)
   UDP-glucose -> UDP-4-oxo-6-deoxy-D-glucose  (biosynthesis of various nucleotide sugars)

46. rn:R08704 (rnR08704)
   UDP-4-oxo-6-deoxy-D-glucose -> UDP-4-keto-rhamnose  (biosynthesis of various nucleotide sugars)

47. rn:R08705 (rnR08705)
   UDP-4-keto-rhamnose -> UDP-L-rhamnose  (biosynthesis of various nucleotide sugars)